One subsystem of output_pathwaytools_sf301 (PaulineGHG/aucomana), a genome-scale metabolic model of an organism or community that the file does not name: 4 reactions and 2 genes.

- UDP-3-O-[(3R)-3-hydroxy-13-methyltetradecanoyl]-N-acetyl-α-D-glucosamine + H2O -> UDP-3-O-[(3R)-3-hydroxy-13-methyltetradecanoyl]-α-D-glucosamine + acetate in the cytosol. UDP-3-O-acyl N-acetylglucosamine deacetylase, encoded by SF0093.
- a (3R)-3-hydroxy-15-methylhexanoyl-[acp] + UDP-3-O-[(3R)-3-hydroxy-13-methyltetradecanoyl]-α-D-glucosamine -> UDP-2-N-[(3R)-3-hydroxy-15-methylhexadecanoyl]-3-O-[(3R)-3-hydroxy-13-methyltetradecanoyl]-α-D-glucosamine + a soluble [acyl-carrier protein] + H+ in the cytosol. UDP-3-O-(3-hydroxymyristoyl)-glucosamine N-acyltransferase, encoded by SF0169.
- UDP-3-O-[(3R)-3-hydroxyhexanoyl]-N-acetyl-α-D-glucosamine + H2O -> UDP-3-O-[(3R)-3-hydroxy-hexadecanoyl]-α-D-glucosamine + acetate in the cytosol. UDP-3-O-acyl N-acetylglucosamine deacetylase, encoded by SF0093.
- a (3R)-3-hydroxy-15-methylhexanoyl-[acp] + UDP-3-O-[(3R)-3-hydroxy-hexadecanoyl]-α-D-glucosamine -> UDP-2-N-[(3R)-3-hydroxy-16-methylhexadecanoyl]-3-O-[(3R)-3-hydroxyhexadecanoyl]-α-D-glucosamine + a soluble [acyl-carrier protein] + H+ in the cytosol. UDP-3-O-(3-hydroxymyristoyl)-glucosamine N-acyltransferase, encoded by SF0169.

Subsystem: lipid IVA biosynthesis (P. gingivalis)